NAD salvage pathway II (PNC IV cycle) in Stanieria cyanosphaera
Subsystem of Stanieria-Cyanosphaera (paromita98/RECONSTRUCTION-OF-GENOME-SCALE-METABOLIC-MODEL), a genome-scale metabolic model of Stanieria cyanosphaera. It holds 7 reactions and 2 genes.

1. NAD+ phosphohydrolase, EC 3.6.1.9, 3.6.1.19
   H2O + NAD => 2 H+ + AMP + Nicotinamide ribonucleotide  (cytosol)

2. ATP:nicotinamide-nucleotide adenylyltransferase, EC 2.7.7.18
   ATP + Nicotinamide ribonucleotide <=> PPi + NAD  (cytosol)

3. Nicotinamide-D-ribonucleotide amidohydrolase, EC 3.5.1.42
   H2O + Nicotinamide ribonucleotide => NH3 + Nicotinate ribonucleotide  (cytosol)
   Genes: NC_019748_1_4059609_4058350

4. ATP:nicotinamide-nucleotide adenylyltransferase, EC 2.7.7.18
   ATP + Nicotinate ribonucleotide <=> PPi + Deamido-NAD  (cytosol)

5. deamido-NAD+:ammonia ligase (AMP-forming), EC 6.3.5.1
   NH3 + ATP + Deamido-NAD => PPi + 2 H+ + NAD + AMP  (cytosol)
   Genes: NC_019748_1_4542813_4541095

6. Deamido-NAD+:L-glutamine amido-ligase (AMP-forming), EC 6.3.5.1
   H2O + ATP + L-Glutamine + Deamido-NAD => PPi + 2 H+ + NAD + L-Glutamate + AMP  (cytosol)
   Genes: NC_019748_1_4542813_4541095

7. Deamino-NAD+ nucleotidohydrolase, EC 3.6.1.9, 3.6.1.19
   H2O + Deamido-NAD => 2 H+ + AMP + Nicotinate ribonucleotide  (cytosol)

Genes: NC_019748_1_4542813_4541095, NC_019748_1_4059609_4058350